Pyruvate metabolism in Saccharomyces cerevisiae S288C
Subsystem of Model Exported from COBRA Toolbox (hongzhonglu/yeast_GEM_multi_omics_analysis), a genome-scale metabolic model of Saccharomyces cerevisiae S288C. It holds 13 reactions and 18 genes.

reaction | equation | compartment | EC | gene rule | PMID
r_0112: acetyl-CoA synthetase | acetate + ATP + coenzyme A → acetyl-CoA + AMP + diphosphate | cytoplasm | - | ACS1 or ACS2 | -
r_0114: acetyl-CoA synthetase nuclear | acetate + ATP + coenzyme A → acetyl-CoA + AMP + diphosphate | cytoplasm | - | ACS2 | -
r_0543: homocitrate synthase | 2-oxoglutarate + acetyl-CoA + H2O → coenzyme A + H+ + homocitrate | cytoplasm | - | LYS21 or LYS20 | -
r_0175: aldehyde dehydrogenase (acetylaldehyde, NADP) | acetaldehyde + H2O + NADP(+) → acetate + 2 H+ + NADPH | cytoplasm | - | ALD5 or ALD4 | -
r_0688: L-lactaldehyde:NADP+ 1-oxidoreductase | H+ + methylglyoxal + NADPH → (S)-lactaldehyde + NADP(+) | cytoplasm | - | GRE3 or GRE2 | -
r_0718: malic enzyme (NAD) | (S)-malate + NAD → carbon dioxide + NADH + pyruvate | cytoplasm | - | MAE1 | -
r_4755: (R)-2-hydroxyglutarate:pyruvate oxidoreductase | pyruvate + 2-hydroxyglutarate → (R)-lactate + 2-oxoglutarate | cytoplasm | - | DLD2 or DLD3 | -
r_0002: (R)-lactate:ferricytochrome-c 2-oxidoreductase | (R)-lactate + 2 ferricytochrome c → 2 ferrocytochrome c + pyruvate | cytoplasm | - | (DLD2 and CYC7) or (DLD2 and CYC1) | -
r_1838: homocitrate synthase | 2-oxoglutarate + acetyl-CoA + H2O → coenzyme A + H+ + homocitrate | cytoplasm | - | LYS21 or LYS20 | -
r_0001: (R)-lactate:ferricytochrome-c 2-oxidoreductase | (R)-lactate + 2 ferricytochrome c → 2 ferrocytochrome c + pyruvate | cytoplasm | - | (DLD1 and CYC7) or (DLD1 and CYC1) or (CYC7 and DLD3) or (DLD3 and CYC1) | -
r_0958: pyruvate carboxylase | ATP + bicarbonate + pyruvate → ADP + H+ + oxaloacetate + phosphate | cytoplasm | - | PYC2 or PYC1 | -
r_0553: hydroxyacylglutathione hydrolase | (R)-S-lactoylglutathione + H2O → (R)-lactate + glutathione + H+ | cytoplasm | - | GLO2 | -
r_0697: lactoylglutathione lyase | glutathione + methylglyoxal → (R)-S-lactoylglutathione | cytoplasm | - | GLO1 | -